iML1515_RBA (SchubertP/DeleteriousGenes): Reactions with no subsystem (part 78 of 91)
Organism: Escherichia coli str. K-12 substr. MG1655
5462 reactions and 1613 genes.

- 0.001 N-Formylmethionyl-tRNA [cytosol] + 0.899 GTP [cytosol] + 1.35 H2O [cytosol] + 0.054 L-Alanyl-tRNA(Ala) [cytosol] + 0.003 L-Cysteinyl-tRNA(Cys) [cytosol] + 0.014 L-Aspartyl-tRNA(Asp) [cytosol] + 0.005 L-Glutamyl-tRNA(Glu) [cytosol] + 0.023 L-Phenylalanyl-tRNA(Phe) [cytosol] + 0.056 Glycyl-tRNA(Gly) [cytosol] + 0.004 L-Histidyl-tRNA(His) [cytosol] + 0.039 L-Isoleucyl-tRNA(Ile) [cytosol] + 0.01 L-Lysine-tRNA (Lys) [cytosol] + 0.061 L-Leucyl-tRNA(Leu) [cytosol] + 0.014 L-Methionyl-tRNA (Met) [cytosol] + 0.012 L-Asparaginyl-tRNA(Asn) [cytosol] + 0.019 L-Prolyl-tRNA(Pro) [cytosol] + 0.005 L-Glutaminyl-tRNA(Gln) [cytosol] + 0.008 L-Arginyl-tRNA(Arg) [cytosol] + 0.029 L-Seryl-tRNA(Ser) [cytosol] + 0.029 L-Threonyl-tRNA(Thr) [cytosol] + 0.053 L-Valyl-tRNA(Val) [cytosol] + 0.005 L-Tryptophanyl-tRNA(Trp) [cytosol] + 0.006 L-Tyrosyl-tRNA(Tyr) [cytosol] + 0.449 ATP [cytosol] => 0.015 TRNA(Met) [cytosol] + 0.001 L-Methionine [cytosol] + 0.001 Formate [cytosol] + 0.899 GDP [cytosol] + 1.348 Phosphate [cytosol] + 1.798 H+ [cytosol] + 0.054 TRNA(Ala) [cytosol] + 0.003 TRNA(Cys) [cytosol] + 0.014 TRNA(Asp) [cytosol] + 0.005 TRNA (Glu) [cytosol] + 0.023 TRNA(Phe) [cytosol] + 0.056 TRNA(Gly) [cytosol] + 0.004 TRNA(His) [cytosol] + 0.039 TRNA(Ile) [cytosol] + 0.01 TRNA(Lys) [cytosol] + 0.061 TRNA(Leu) [cytosol] + 0.012 TRNA Asn C10H17O10PR2 [cytosol] + 0.019 TRNA(Pro) [cytosol] + 0.005 TRNA(Gln) [cytosol] + 0.008 TRNA(Arg) [cytosol] + 0.029 TRNA(Ser) [cytosol] + 0.029 TRNA(Thr) [cytosol] + 0.053 TRNA(Val) [cytosol] + 0.005 TRNA(Trp) [cytosol] + 0.006 TRNA(Tyr) [cytosol] + 0.449 capacity pm_translation [cytosol] + 0.449 ADP [cytosol] + 0.0449 capacity pm_folding [cytosol] + macromolecule b4064 (P0AF52) [inner membrane]. production reaction for b4064 (µmol), no gene assigned.
- macromolecule b4064 (P0AF52) [inner membrane] + 15.84 fwd efficiency GUAtpp_iso1_enzyme [cytosol] + 15.84 rev efficiency GUAtpp_iso1_enzyme [cytosol] => 0.449 compartment density for im [inner membrane] + 0.449 compartment density for cell [cell]. GUAtpp_iso1_enzyme concentration (µmol), encoded by ghxP.
- macromolecule b4064 (P0AF52) [inner membrane] + 15.84 fwd efficiency HYXNtpp_iso1_enzyme [cytosol] + 15.84 rev efficiency HYXNtpp_iso1_enzyme [cytosol] => 0.449 compartment density for im [inner membrane] + 0.449 compartment density for cell [cell]. HYXNtpp_iso1_enzyme concentration (µmol), encoded by ghxP.
- 0.001 N-Formylmethionyl-tRNA [cytosol] + 1.099 GTP [cytosol] + 1.65 H2O [cytosol] + 0.07 L-Alanyl-tRNA(Ala) [cytosol] + 0.002 L-Cysteinyl-tRNA(Cys) [cytosol] + 0.011 L-Aspartyl-tRNA(Asp) [cytosol] + 0.016 L-Glutamyl-tRNA(Glu) [cytosol] + 0.042 L-Phenylalanyl-tRNA(Phe) [cytosol] + 0.058 Glycyl-tRNA(Gly) [cytosol] + 0.009 L-Histidyl-tRNA(His) [cytosol] + 0.046 L-Isoleucyl-tRNA(Ile) [cytosol] + 0.016 L-Lysine-tRNA (Lys) [cytosol] + 0.066 L-Leucyl-tRNA(Leu) [cytosol] + 0.023 L-Methionyl-tRNA (Met) [cytosol] + 0.018 L-Asparaginyl-tRNA(Asn) [cytosol] + 0.013 L-Prolyl-tRNA(Pro) [cytosol] + 0.011 L-Glutaminyl-tRNA(Gln) [cytosol] + 0.021 L-Arginyl-tRNA(Arg) [cytosol] + 0.03 L-Seryl-tRNA(Ser) [cytosol] + 0.026 L-Threonyl-tRNA(Thr) [cytosol] + 0.044 L-Valyl-tRNA(Val) [cytosol] + 0.008 L-Tryptophanyl-tRNA(Trp) [cytosol] + 0.019 L-Tyrosyl-tRNA(Tyr) [cytosol] + 0.549 ATP [cytosol] => 0.024 TRNA(Met) [cytosol] + 0.001 L-Methionine [cytosol] + 0.001 Formate [cytosol] + 1.099 GDP [cytosol] + 1.648 Phosphate [cytosol] + 2.198 H+ [cytosol] + 0.07 TRNA(Ala) [cytosol] + 0.002 TRNA(Cys) [cytosol] + 0.011 TRNA(Asp) [cytosol] + 0.016 TRNA (Glu) [cytosol] + 0.042 TRNA(Phe) [cytosol] + 0.058 TRNA(Gly) [cytosol] + 0.009 TRNA(His) [cytosol] + 0.046 TRNA(Ile) [cytosol] + 0.016 TRNA(Lys) [cytosol] + 0.066 TRNA(Leu) [cytosol] + 0.018 TRNA Asn C10H17O10PR2 [cytosol] + 0.013 TRNA(Pro) [cytosol] + 0.011 TRNA(Gln) [cytosol] + 0.021 TRNA(Arg) [cytosol] + 0.03 TRNA(Ser) [cytosol] + 0.026 TRNA(Thr) [cytosol] + 0.044 TRNA(Val) [cytosol] + 0.008 TRNA(Trp) [cytosol] + 0.019 TRNA(Tyr) [cytosol] + 0.549 capacity pm_translation [cytosol] + 0.549 ADP [cytosol] + 0.0549 capacity pm_folding [cytosol] + macromolecule b4067 (P32705) [inner membrane]. production reaction for b4067 (µmol), no gene assigned.
- 2 macromolecule b4067 (P32705) [inner membrane] + 15.84 fwd efficiency GLYCLTt4pp_enzyme [cytosol] => 1.098 compartment density for im [inner membrane] + 1.098 compartment density for cell [cell]. GLYCLTt4pp_enzyme concentration (µmol), encoded by actP.
- 2 macromolecule b4067 (P32705) [inner membrane] + 15.84 fwd efficiency ACt4pp_enzyme [cytosol] => 1.098 compartment density for im [inner membrane] + 1.098 compartment density for cell [cell]. ACt4pp_enzyme concentration (µmol), encoded by actP.
- 0.001 N-Formylmethionyl-tRNA + 1.305 GTP + 1.959 H2O + 0.058 L-Alanyl-tRNA(Ala) + 0.007 L-Cysteinyl-tRNA(Cys) + 0.039 L-Aspartyl-tRNA(Asp) + 0.042 L-Glutamyl-tRNA(Glu) + 0.017 L-Phenylalanyl-tRNA(Phe) + 0.057 Glycyl-tRNA(Gly) + 0.019 L-Histidyl-tRNA(His) + 0.041 L-Isoleucyl-tRNA(Ile) + 0.033 L-Lysine-tRNA (Lys) + 0.049 L-Leucyl-tRNA(Leu) + 0.013 L-Methionyl-tRNA (Met) + 0.026 L-Asparaginyl-tRNA(Asn) + 0.036 L-Prolyl-tRNA(Pro) + 0.021 L-Glutaminyl-tRNA(Gln) + 0.029 L-Arginyl-tRNA(Arg) + 0.034 L-Seryl-tRNA(Ser) + 0.042 L-Threonyl-tRNA(Thr) + 0.047 L-Valyl-tRNA(Val) + 0.019 L-Tryptophanyl-tRNA(Trp) + 0.023 L-Tyrosyl-tRNA(Tyr) + 0.001 Magnesium + 0.652 ATP => 0.014 TRNA(Met) + 0.001 L-Methionine + 0.001 Formate + 1.305 GDP + 1.957 Phosphate + 2.61 H+ + 0.058 TRNA(Ala) + 0.007 TRNA(Cys) + 0.039 TRNA(Asp) + 0.042 TRNA (Glu) + 0.017 TRNA(Phe) + 0.057 TRNA(Gly) + 0.019 TRNA(His) + 0.041 TRNA(Ile) + 0.033 TRNA(Lys) + 0.049 TRNA(Leu) + 0.026 TRNA Asn C10H17O10PR2 + 0.036 TRNA(Pro) + 0.021 TRNA(Gln) + 0.029 TRNA(Arg) + 0.034 TRNA(Ser) + 0.042 TRNA(Thr) + 0.047 TRNA(Val) + 0.019 TRNA(Trp) + 0.023 TRNA(Tyr) + 0.652 capacity pm_translation + 0.652 ADP + 0.0652 capacity pm_folding + macromolecule b4069 (P27550) in the cytosol. production reaction for b4069 (µmol), no gene assigned.
- macromolecule b4069 (P27550) [cytosol] + 78.8133 fwd efficiency ACCOAL_iso2_enzyme [cytosol] => 0.652 compartment density for c [cytosol] + 0.652 compartment density for cell [cell]. ACCOAL_iso2_enzyme concentration (µmol), encoded by acs.
- macromolecule b4069 (P27550) [cytosol] + 107.078 fwd efficiency ACS_enzyme [cytosol] => 0.652 compartment density for c [cytosol] + 0.652 compartment density for cell [cell]. ACS_enzyme concentration (µmol), encoded by acs.
- 0.001 N-Formylmethionyl-tRNA [cytosol] + 0.377 GTP [cytosol] + 1.319 H2O [cytosol] + 0.013 L-Alanyl-tRNA(Ala) [cytosol] + 0.01 L-Cysteinyl-tRNA(Cys) [cytosol] + 0.011 L-Aspartyl-tRNA(Asp) [cytosol] + 0.007 L-Glutamyl-tRNA(Glu) [cytosol] + 0.003 L-Phenylalanyl-tRNA(Phe) [cytosol] + 0.009 Glycyl-tRNA(Gly) [cytosol] + 0.011 L-Histidyl-tRNA(His) [cytosol] + 0.004 L-Isoleucyl-tRNA(Ile) [cytosol] + 0.01 L-Lysine-tRNA (Lys) [cytosol] + 0.015 L-Leucyl-tRNA(Leu) [cytosol] + 0.006 L-Methionyl-tRNA (Met) [cytosol] + 0.011 L-Asparaginyl-tRNA(Asn) [cytosol] + 0.015 L-Prolyl-tRNA(Pro) [cytosol] + 0.013 L-Glutaminyl-tRNA(Gln) [cytosol] + 0.007 L-Arginyl-tRNA(Arg) [cytosol] + 0.014 L-Seryl-tRNA(Ser) [cytosol] + 0.011 L-Threonyl-tRNA(Thr) [cytosol] + 0.014 L-Valyl-tRNA(Val) [cytosol] + 0.002 L-Tryptophanyl-tRNA(Trp) [cytosol] + 0.002 L-Tyrosyl-tRNA(Tyr) [cytosol] + 0.94 ATP [cytosol] => 0.007 TRNA(Met) [cytosol] + 0.001 L-Methionine [cytosol] + 0.001 Formate [cytosol] + 0.377 GDP [cytosol] + 1.317 Phosphate [cytosol] + 1.506 H+ [cytosol] + 0.013 TRNA(Ala) [cytosol] + 0.01 TRNA(Cys) [cytosol] + 0.011 TRNA(Asp) [cytosol] + 0.007 TRNA (Glu) [cytosol] + 0.003 TRNA(Phe) [cytosol] + 0.009 TRNA(Gly) [cytosol] + 0.011 TRNA(His) [cytosol] + 0.004 TRNA(Ile) [cytosol] + 0.01 TRNA(Lys) [cytosol] + 0.015 TRNA(Leu) [cytosol] + 0.011 TRNA Asn C10H17O10PR2 [cytosol] + 0.015 TRNA(Pro) [cytosol] + 0.013 TRNA(Gln) [cytosol] + 0.007 TRNA(Arg) [cytosol] + 0.014 TRNA(Ser) [cytosol] + 0.011 TRNA(Thr) [cytosol] + 0.014 TRNA(Val) [cytosol] + 0.002 TRNA(Trp) [cytosol] + 0.002 TRNA(Tyr) [cytosol] + 0.188 capacity pm_translation [cytosol] + 0.94 ADP [cytosol] + 0.0188 capacity pm_folding [cytosol] + 0.188 capacity pm_secretion [cytosol] + macromolecule b4071 (P0ABL1) [inner membrane]. production reaction for b4071 (µmol), no gene assigned.
- 0.001 N-Formylmethionyl-tRNA [cytosol] + 0.447 GTP [cytosol] + 1.564 H2O [cytosol] + 0.018 L-Alanyl-tRNA(Ala) [cytosol] + 0.016 L-Cysteinyl-tRNA(Cys) [cytosol] + 0.012 L-Aspartyl-tRNA(Asp) [cytosol] + 0.008 L-Glutamyl-tRNA(Glu) [cytosol] + 0.009 L-Phenylalanyl-tRNA(Phe) [cytosol] + 0.016 Glycyl-tRNA(Gly) [cytosol] + 0.004 L-Histidyl-tRNA(His) [cytosol] + 0.008 L-Isoleucyl-tRNA(Ile) [cytosol] + 0.014 L-Lysine-tRNA (Lys) [cytosol] + 0.015 L-Leucyl-tRNA(Leu) [cytosol] + 0.003 L-Methionyl-tRNA (Met) [cytosol] + 0.007 L-Asparaginyl-tRNA(Asn) [cytosol] + 0.014 L-Prolyl-tRNA(Pro) [cytosol] + 0.008 L-Glutaminyl-tRNA(Gln) [cytosol] + 0.016 L-Arginyl-tRNA(Arg) [cytosol] + 0.011 L-Seryl-tRNA(Ser) [cytosol] + 0.014 L-Threonyl-tRNA(Thr) [cytosol] + 0.021 L-Valyl-tRNA(Val) [cytosol] + 0.001 L-Tryptophanyl-tRNA(Trp) [cytosol] + 0.008 L-Tyrosyl-tRNA(Tyr) [cytosol] + 1.115 ATP [cytosol] => 0.004 TRNA(Met) [cytosol] + 0.001 L-Methionine [cytosol] + 0.001 Formate [cytosol] + 0.447 GDP [cytosol] + 1.562 Phosphate [cytosol] + 1.786 H+ [cytosol] + 0.018 TRNA(Ala) [cytosol] + 0.016 TRNA(Cys) [cytosol] + 0.012 TRNA(Asp) [cytosol] + 0.008 TRNA (Glu) [cytosol] + 0.009 TRNA(Phe) [cytosol] + 0.016 TRNA(Gly) [cytosol] + 0.004 TRNA(His) [cytosol] + 0.008 TRNA(Ile) [cytosol] + 0.014 TRNA(Lys) [cytosol] + 0.015 TRNA(Leu) [cytosol] + 0.007 TRNA Asn C10H17O10PR2 [cytosol] + 0.014 TRNA(Pro) [cytosol] + 0.008 TRNA(Gln) [cytosol] + 0.016 TRNA(Arg) [cytosol] + 0.011 TRNA(Ser) [cytosol] + 0.014 TRNA(Thr) [cytosol] + 0.021 TRNA(Val) [cytosol] + 0.001 TRNA(Trp) [cytosol] + 0.008 TRNA(Tyr) [cytosol] + 0.223 capacity pm_translation [cytosol] + 1.115 ADP [cytosol] + 0.0223 capacity pm_folding [cytosol] + 0.223 capacity pm_secretion [cytosol] + macromolecule b4072 (P0AAK7) [inner membrane]. production reaction for b4072 (µmol), no gene assigned.
- 0.001 N-Formylmethionyl-tRNA [cytosol] + 0.637 GTP [cytosol] + 0.957 H2O [cytosol] + 0.03 L-Alanyl-tRNA(Ala) [cytosol] + 0.001 L-Cysteinyl-tRNA(Cys) [cytosol] + 0.005 L-Aspartyl-tRNA(Asp) [cytosol] + 0.006 L-Glutamyl-tRNA(Glu) [cytosol] + 0.022 L-Phenylalanyl-tRNA(Phe) [cytosol] + 0.028 Glycyl-tRNA(Gly) [cytosol] + 0.007 L-Histidyl-tRNA(His) [cytosol] + 0.018 L-Isoleucyl-tRNA(Ile) [cytosol] + 0.007 L-Lysine-tRNA (Lys) [cytosol] + 0.06 L-Leucyl-tRNA(Leu) [cytosol] + 0.011 L-Methionyl-tRNA (Met) [cytosol] + 0.004 L-Asparaginyl-tRNA(Asn) [cytosol] + 0.014 L-Prolyl-tRNA(Pro) [cytosol] + 0.009 L-Glutaminyl-tRNA(Gln) [cytosol] + 0.012 L-Arginyl-tRNA(Arg) [cytosol] + 0.018 L-Seryl-tRNA(Ser) [cytosol] + 0.015 L-Threonyl-tRNA(Thr) [cytosol] + 0.032 L-Valyl-tRNA(Val) [cytosol] + 0.012 L-Tryptophanyl-tRNA(Trp) [cytosol] + 0.007 L-Tyrosyl-tRNA(Tyr) [cytosol] + 0.318 ATP [cytosol] => 0.012 TRNA(Met) [cytosol] + 0.001 L-Methionine [cytosol] + 0.001 Formate [cytosol] + 0.637 GDP [cytosol] + 0.955 Phosphate [cytosol] + 1.274 H+ [cytosol] + 0.03 TRNA(Ala) [cytosol] + 0.001 TRNA(Cys) [cytosol] + 0.005 TRNA(Asp) [cytosol] + 0.006 TRNA (Glu) [cytosol] + 0.022 TRNA(Phe) [cytosol] + 0.028 TRNA(Gly) [cytosol] + 0.007 TRNA(His) [cytosol] + 0.018 TRNA(Ile) [cytosol] + 0.007 TRNA(Lys) [cytosol] + 0.06 TRNA(Leu) [cytosol] + 0.004 TRNA Asn C10H17O10PR2 [cytosol] + 0.014 TRNA(Pro) [cytosol] + 0.009 TRNA(Gln) [cytosol] + 0.012 TRNA(Arg) [cytosol] + 0.018 TRNA(Ser) [cytosol] + 0.015 TRNA(Thr) [cytosol] + 0.032 TRNA(Val) [cytosol] + 0.012 TRNA(Trp) [cytosol] + 0.007 TRNA(Tyr) [cytosol] + 0.318 capacity pm_translation [cytosol] + 0.318 ADP [cytosol] + 0.0318 capacity pm_folding [cytosol] + macromolecule b4073 (P32709) [inner membrane]. production reaction for b4073 (µmol), no gene assigned.
- 0.001 N-Formylmethionyl-tRNA [cytosol] + 0.875 GTP [cytosol] + 1.314 H2O [cytosol] + 0.041 L-Alanyl-tRNA(Ala) [cytosol] + 0.001 L-Cysteinyl-tRNA(Cys) [cytosol] + 0.014 L-Aspartyl-tRNA(Asp) [cytosol] + 0.014 L-Glutamyl-tRNA(Glu) [cytosol] + 0.023 L-Phenylalanyl-tRNA(Phe) [cytosol] + 0.033 Glycyl-tRNA(Gly) [cytosol] + 0.008 L-Histidyl-tRNA(His) [cytosol] + 0.046 L-Isoleucyl-tRNA(Ile) [cytosol] + 0.018 L-Lysine-tRNA (Lys) [cytosol] + 0.057 L-Leucyl-tRNA(Leu) [cytosol] + 0.013 L-Methionyl-tRNA (Met) [cytosol] + 0.008 L-Asparaginyl-tRNA(Asn) [cytosol] + 0.014 L-Prolyl-tRNA(Pro) [cytosol] + 0.01 L-Glutaminyl-tRNA(Gln) [cytosol] + 0.012 L-Arginyl-tRNA(Arg) [cytosol] + 0.035 L-Seryl-tRNA(Ser) [cytosol] + 0.024 L-Threonyl-tRNA(Thr) [cytosol] + 0.049 L-Valyl-tRNA(Val) [cytosol] + 0.006 L-Tryptophanyl-tRNA(Trp) [cytosol] + 0.011 L-Tyrosyl-tRNA(Tyr) [cytosol] + 0.437 ATP [cytosol] => 0.014 TRNA(Met) [cytosol] + 0.001 L-Methionine [cytosol] + 0.001 Formate [cytosol] + 0.875 GDP [cytosol] + 1.312 Phosphate [cytosol] + 1.75 H+ [cytosol] + 0.041 TRNA(Ala) [cytosol] + 0.001 TRNA(Cys) [cytosol] + 0.014 TRNA(Asp) [cytosol] + 0.014 TRNA (Glu) [cytosol] + 0.023 TRNA(Phe) [cytosol] + 0.033 TRNA(Gly) [cytosol] + 0.008 TRNA(His) [cytosol] + 0.046 TRNA(Ile) [cytosol] + 0.018 TRNA(Lys) [cytosol] + 0.057 TRNA(Leu) [cytosol] + 0.008 TRNA Asn C10H17O10PR2 [cytosol] + 0.014 TRNA(Pro) [cytosol] + 0.01 TRNA(Gln) [cytosol] + 0.012 TRNA(Arg) [cytosol] + 0.035 TRNA(Ser) [cytosol] + 0.024 TRNA(Thr) [cytosol] + 0.049 TRNA(Val) [cytosol] + 0.006 TRNA(Trp) [cytosol] + 0.011 TRNA(Tyr) [cytosol] + 0.437 capacity pm_translation [cytosol] + 0.437 ADP [cytosol] + 0.0437 capacity pm_folding [cytosol] + macromolecule b4077 (P21345) [inner membrane]. production reaction for b4077 (µmol), no gene assigned.
- macromolecule b4077 (P21345) [inner membrane] + 15.84 fwd efficiency ASPt2pp_enzyme [cytosol] => 0.437 compartment density for im [inner membrane] + 0.437 compartment density for cell [cell]. ASPt2pp_enzyme concentration (µmol), encoded by gltP.
- macromolecule b4077 (P21345) [inner membrane] + 15.84 fwd efficiency GLUt2rpp_enzyme [cytosol] + 15.84 rev efficiency GLUt2rpp_enzyme [cytosol] => 0.437 compartment density for im [inner membrane] + 0.437 compartment density for cell [cell]. GLUt2rpp_enzyme concentration (µmol), encoded by gltP.
- 0.001 N-Formylmethionyl-tRNA + 0.619 GTP + 0.93 H2O + 0.035 L-Alanyl-tRNA(Ala) + 0.009 L-Cysteinyl-tRNA(Cys) + 0.014 L-Aspartyl-tRNA(Asp) + 0.015 L-Glutamyl-tRNA(Glu) + 0.013 L-Phenylalanyl-tRNA(Phe) + 0.025 Glycyl-tRNA(Gly) + 0.01 L-Histidyl-tRNA(His) + 0.012 L-Isoleucyl-tRNA(Ile) + 0.008 L-Lysine-tRNA (Lys) + 0.033 L-Leucyl-tRNA(Leu) + 0.011 L-Methionyl-tRNA (Met) + 0.015 L-Asparaginyl-tRNA(Asn) + 0.018 L-Prolyl-tRNA(Pro) + 0.015 L-Glutaminyl-tRNA(Gln) + 0.019 L-Arginyl-tRNA(Arg) + 0.011 L-Seryl-tRNA(Ser) + 0.016 L-Threonyl-tRNA(Thr) + 0.021 L-Valyl-tRNA(Val) + 0.004 L-Tryptophanyl-tRNA(Trp) + 0.005 L-Tyrosyl-tRNA(Tyr) + 0.309 ATP => 0.012 TRNA(Met) + 0.001 L-Methionine + 0.001 Formate + 0.619 GDP + 0.928 Phosphate + 1.238 H+ + 0.035 TRNA(Ala) + 0.009 TRNA(Cys) + 0.014 TRNA(Asp) + 0.015 TRNA (Glu) + 0.013 TRNA(Phe) + 0.025 TRNA(Gly) + 0.01 TRNA(His) + 0.012 TRNA(Ile) + 0.008 TRNA(Lys) + 0.033 TRNA(Leu) + 0.015 TRNA Asn C10H17O10PR2 + 0.018 TRNA(Pro) + 0.015 TRNA(Gln) + 0.019 TRNA(Arg) + 0.011 TRNA(Ser) + 0.016 TRNA(Thr) + 0.021 TRNA(Val) + 0.004 TRNA(Trp) + 0.005 TRNA(Tyr) + 0.309 capacity pm_translation + 0.309 ADP + 0.0309 capacity pm_folding + macromolecule b4084 (P32718) in the cytosol. production reaction for b4084 (µmol), no gene assigned.
- macromolecule b4084 (P32718) [cytosol] + 22.3978 fwd efficiency ALLK_enzyme [cytosol] => 0.309 compartment density for c [cytosol] + 0.309 compartment density for cell [cell]. ALLK_enzyme concentration (µmol), encoded by alsK.
- 0.001 N-Formylmethionyl-tRNA + 0.463 GTP + 0.696 H2O + 0.023 L-Alanyl-tRNA(Ala) + 0.003 L-Cysteinyl-tRNA(Cys) + 0.016 L-Aspartyl-tRNA(Asp) + 0.017 L-Glutamyl-tRNA(Glu) + 0.012 L-Phenylalanyl-tRNA(Phe) + 0.011 Glycyl-tRNA(Gly) + 0.009 L-Histidyl-tRNA(His) + 0.019 L-Isoleucyl-tRNA(Ile) + 0.015 L-Lysine-tRNA (Lys) + 0.02 L-Leucyl-tRNA(Leu) + 0.011 L-Methionyl-tRNA (Met) + 0.006 L-Asparaginyl-tRNA(Asn) + 0.012 L-Prolyl-tRNA(Pro) + 0.009 L-Glutaminyl-tRNA(Gln) + 0.008 L-Arginyl-tRNA(Arg) + 0.008 L-Seryl-tRNA(Ser) + 0.012 L-Threonyl-tRNA(Thr) + 0.012 L-Valyl-tRNA(Val) + 0.002 L-Tryptophanyl-tRNA(Trp) + 0.006 L-Tyrosyl-tRNA(Tyr) + 0.001 Co2+ + 0.231 ATP => 0.012 TRNA(Met) + 0.001 L-Methionine + 0.001 Formate + 0.463 GDP + 0.694 Phosphate + 0.926 H+ + 0.023 TRNA(Ala) + 0.003 TRNA(Cys) + 0.016 TRNA(Asp) + 0.017 TRNA (Glu) + 0.012 TRNA(Phe) + 0.011 TRNA(Gly) + 0.009 TRNA(His) + 0.019 TRNA(Ile) + 0.015 TRNA(Lys) + 0.02 TRNA(Leu) + 0.006 TRNA Asn C10H17O10PR2 + 0.012 TRNA(Pro) + 0.009 TRNA(Gln) + 0.008 TRNA(Arg) + 0.008 TRNA(Ser) + 0.012 TRNA(Thr) + 0.012 TRNA(Val) + 0.002 TRNA(Trp) + 0.006 TRNA(Tyr) + 0.231 capacity pm_translation + 0.231 ADP + 0.0231 capacity pm_folding + macromolecule b4085 (P32719) in the cytosol. production reaction for b4085 (µmol), no gene assigned.
- macromolecule b4085 (P32719) [cytosol] + 14.2243 fwd efficiency ALLULPE_enzyme [cytosol] + 14.2243 rev efficiency ALLULPE_enzyme [cytosol] => 0.231 compartment density for c [cytosol] + 0.231 compartment density for cell [cell]. ALLULPE_enzyme concentration (µmol), encoded by alsE.
- 0.001 N-Formylmethionyl-tRNA [cytosol] + 0.653 GTP [cytosol] + 0.981 H2O [cytosol] + 0.033 L-Alanyl-tRNA(Ala) [cytosol] + 0.002 L-Cysteinyl-tRNA(Cys) [cytosol] + 0.007 L-Aspartyl-tRNA(Asp) [cytosol] + 0.006 L-Glutamyl-tRNA(Glu) [cytosol] + 0.028 L-Phenylalanyl-tRNA(Phe) [cytosol] + 0.041 Glycyl-tRNA(Gly) [cytosol] + 0.002 L-Histidyl-tRNA(His) [cytosol] + 0.039 L-Isoleucyl-tRNA(Ile) [cytosol] + 0.009 L-Lysine-tRNA (Lys) [cytosol] + 0.035 L-Leucyl-tRNA(Leu) [cytosol] + 0.008 L-Methionyl-tRNA (Met) [cytosol] + 0.014 L-Asparaginyl-tRNA(Asn) [cytosol] + 0.007 L-Prolyl-tRNA(Pro) [cytosol] + 0.005 L-Glutaminyl-tRNA(Gln) [cytosol] + 0.008 L-Arginyl-tRNA(Arg) [cytosol] + 0.021 L-Seryl-tRNA(Ser) [cytosol] + 0.019 L-Threonyl-tRNA(Thr) [cytosol] + 0.031 L-Valyl-tRNA(Val) [cytosol] + 0.003 L-Tryptophanyl-tRNA(Trp) [cytosol] + 0.008 L-Tyrosyl-tRNA(Tyr) [cytosol] + 0.326 ATP [cytosol] => 0.009 TRNA(Met) [cytosol] + 0.001 L-Methionine [cytosol] + 0.001 Formate [cytosol] + 0.653 GDP [cytosol] + 0.979 Phosphate [cytosol] + 1.306 H+ [cytosol] + 0.033 TRNA(Ala) [cytosol] + 0.002 TRNA(Cys) [cytosol] + 0.007 TRNA(Asp) [cytosol] + 0.006 TRNA (Glu) [cytosol] + 0.028 TRNA(Phe) [cytosol] + 0.041 TRNA(Gly) [cytosol] + 0.002 TRNA(His) [cytosol] + 0.039 TRNA(Ile) [cytosol] + 0.009 TRNA(Lys) [cytosol] + 0.035 TRNA(Leu) [cytosol] + 0.014 TRNA Asn C10H17O10PR2 [cytosol] + 0.007 TRNA(Pro) [cytosol] + 0.005 TRNA(Gln) [cytosol] + 0.008 TRNA(Arg) [cytosol] + 0.021 TRNA(Ser) [cytosol] + 0.019 TRNA(Thr) [cytosol] + 0.031 TRNA(Val) [cytosol] + 0.003 TRNA(Trp) [cytosol] + 0.008 TRNA(Tyr) [cytosol] + 0.326 capacity pm_translation [cytosol] + 0.326 ADP [cytosol] + 0.0326 capacity pm_folding [cytosol] + macromolecule b4086 (P32720) [inner membrane]. production reaction for b4086 (µmol), no gene assigned.
- 2 macromolecule b4086 (P32720) [inner membrane] + macromolecule b4087 (P32721) [inner membrane] + 50 macromolecule b4088 (P39265) [inner membrane] + 39.6 fwd efficiency ALLabcpp_enzyme [cytosol] => 16.712 compartment density for im [inner membrane] + 16.712 compartment density for cell [cell]. ALLabcpp_enzyme concentration (µmol), encoded by alsC and alsA and alsB.
- 2 macromolecule b4086 (P32720) [inner membrane] + macromolecule b4087 (P32721) [inner membrane] + 50 macromolecule b4088 (P39265) [inner membrane] + 39.6 fwd efficiency RIBabcpp_iso2_enzyme [cytosol] => 16.712 compartment density for im [inner membrane] + 16.712 compartment density for cell [cell]. RIBabcpp_iso2_enzyme concentration (µmol), encoded by alsC and alsA and alsB.
- 0.001 N-Formylmethionyl-tRNA [cytosol] + 1.021 GTP [cytosol] + 1.533 H2O [cytosol] + 0.031 L-Alanyl-tRNA(Ala) [cytosol] + 0.011 L-Cysteinyl-tRNA(Cys) [cytosol] + 0.028 L-Aspartyl-tRNA(Asp) [cytosol] + 0.036 L-Glutamyl-tRNA(Glu) [cytosol] + 0.013 L-Phenylalanyl-tRNA(Phe) [cytosol] + 0.039 Glycyl-tRNA(Gly) [cytosol] + 0.01 L-Histidyl-tRNA(His) [cytosol] + 0.045 L-Isoleucyl-tRNA(Ile) [cytosol] + 0.033 L-Lysine-tRNA (Lys) [cytosol] + 0.05 L-Leucyl-tRNA(Leu) [cytosol] + 0.021 L-Methionyl-tRNA (Met) [cytosol] + 0.026 L-Asparaginyl-tRNA(Asn) [cytosol] + 0.012 L-Prolyl-tRNA(Pro) [cytosol] + 0.014 L-Glutaminyl-tRNA(Gln) [cytosol] + 0.031 L-Arginyl-tRNA(Arg) [cytosol] + 0.034 L-Seryl-tRNA(Ser) [cytosol] + 0.023 L-Threonyl-tRNA(Thr) [cytosol] + 0.039 L-Valyl-tRNA(Val) [cytosol] + 0.003 L-Tryptophanyl-tRNA(Trp) [cytosol] + 0.011 L-Tyrosyl-tRNA(Tyr) [cytosol] + 0.51 ATP [cytosol] => 0.022 TRNA(Met) [cytosol] + 0.001 L-Methionine [cytosol] + 0.001 Formate [cytosol] + 1.021 GDP [cytosol] + 1.531 Phosphate [cytosol] + 2.042 H+ [cytosol] + 0.031 TRNA(Ala) [cytosol] + 0.011 TRNA(Cys) [cytosol] + 0.028 TRNA(Asp) [cytosol] + 0.036 TRNA (Glu) [cytosol] + 0.013 TRNA(Phe) [cytosol] + 0.039 TRNA(Gly) [cytosol] + 0.01 TRNA(His) [cytosol] + 0.045 TRNA(Ile) [cytosol] + 0.033 TRNA(Lys) [cytosol] + 0.05 TRNA(Leu) [cytosol] + 0.026 TRNA Asn C10H17O10PR2 [cytosol] + 0.012 TRNA(Pro) [cytosol] + 0.014 TRNA(Gln) [cytosol] + 0.031 TRNA(Arg) [cytosol] + 0.034 TRNA(Ser) [cytosol] + 0.023 TRNA(Thr) [cytosol] + 0.039 TRNA(Val) [cytosol] + 0.003 TRNA(Trp) [cytosol] + 0.011 TRNA(Tyr) [cytosol] + 0.51 capacity pm_translation [cytosol] + 0.51 ADP [cytosol] + 0.051 capacity pm_folding [cytosol] + macromolecule b4087 (P32721) [inner membrane]. production reaction for b4087 (µmol), no gene assigned.
- 0.001 N-Formylmethionyl-tRNA [cytosol] + 0.623 GTP [cytosol] + 2.18 H2O [cytosol] + 0.043 L-Alanyl-tRNA(Ala) [cytosol] + 0.001 L-Cysteinyl-tRNA(Cys) [cytosol] + 0.019 L-Aspartyl-tRNA(Asp) [cytosol] + 0.016 L-Glutamyl-tRNA(Glu) [cytosol] + 0.011 L-Phenylalanyl-tRNA(Phe) [cytosol] + 0.027 Glycyl-tRNA(Gly) [cytosol] + 0.017 L-Isoleucyl-tRNA(Ile) [cytosol] + 0.029 L-Lysine-tRNA (Lys) [cytosol] + 0.025 L-Leucyl-tRNA(Leu) [cytosol] + 0.01 L-Methionyl-tRNA (Met) [cytosol] + 0.017 L-Asparaginyl-tRNA(Asn) [cytosol] + 0.01 L-Prolyl-tRNA(Pro) [cytosol] + 0.01 L-Glutaminyl-tRNA(Gln) [cytosol] + 0.006 L-Arginyl-tRNA(Arg) [cytosol] + 0.017 L-Seryl-tRNA(Ser) [cytosol] + 0.015 L-Threonyl-tRNA(Thr) [cytosol] + 0.029 L-Valyl-tRNA(Val) [cytosol] + 0.003 L-Tryptophanyl-tRNA(Trp) [cytosol] + 0.006 L-Tyrosyl-tRNA(Tyr) [cytosol] + 1.555 ATP [cytosol] => 0.011 TRNA(Met) [cytosol] + 0.001 L-Methionine [cytosol] + 0.001 Formate [cytosol] + 0.623 GDP [cytosol] + 2.178 Phosphate [cytosol] + 2.49 H+ [cytosol] + 0.043 TRNA(Ala) [cytosol] + 0.001 TRNA(Cys) [cytosol] + 0.019 TRNA(Asp) [cytosol] + 0.016 TRNA (Glu) [cytosol] + 0.011 TRNA(Phe) [cytosol] + 0.027 TRNA(Gly) [cytosol] + 0.017 TRNA(Ile) [cytosol] + 0.029 TRNA(Lys) [cytosol] + 0.025 TRNA(Leu) [cytosol] + 0.017 TRNA Asn C10H17O10PR2 [cytosol] + 0.01 TRNA(Pro) [cytosol] + 0.01 TRNA(Gln) [cytosol] + 0.006 TRNA(Arg) [cytosol] + 0.017 TRNA(Ser) [cytosol] + 0.015 TRNA(Thr) [cytosol] + 0.029 TRNA(Val) [cytosol] + 0.003 TRNA(Trp) [cytosol] + 0.006 TRNA(Tyr) [cytosol] + 0.311 capacity pm_translation [cytosol] + 1.555 ADP [cytosol] + 0.0311 capacity pm_folding [cytosol] + 0.311 capacity pm_secretion [cytosol] + macromolecule b4088 (P39265) [inner membrane]. production reaction for b4088 (µmol), no gene assigned.
- 0.001 N-Formylmethionyl-tRNA + 0.299 GTP + 0.45 H2O + 0.017 L-Alanyl-tRNA(Ala) + 0.003 L-Cysteinyl-tRNA(Cys) + 0.006 L-Aspartyl-tRNA(Asp) + 0.01 L-Glutamyl-tRNA(Glu) + 0.004 L-Phenylalanyl-tRNA(Phe) + 0.017 Glycyl-tRNA(Gly) + 0.006 L-Histidyl-tRNA(His) + 0.012 L-Isoleucyl-tRNA(Ile) + 0.006 L-Lysine-tRNA (Lys) + 0.009 L-Leucyl-tRNA(Leu) + 0.002 L-Methionyl-tRNA (Met) + 0.004 L-Asparaginyl-tRNA(Asn) + 0.002 L-Prolyl-tRNA(Pro) + 0.007 L-Glutaminyl-tRNA(Gln) + 0.009 L-Arginyl-tRNA(Arg) + 0.008 L-Seryl-tRNA(Ser) + 0.005 L-Threonyl-tRNA(Thr) + 0.016 L-Valyl-tRNA(Val) + 0.002 L-Tryptophanyl-tRNA(Trp) + 0.004 L-Tyrosyl-tRNA(Tyr) + 0.149 ATP => 0.003 TRNA(Met) + 0.001 L-Methionine + 0.001 Formate + 0.299 GDP + 0.448 Phosphate + 0.598 H+ + 0.017 TRNA(Ala) + 0.003 TRNA(Cys) + 0.006 TRNA(Asp) + 0.01 TRNA (Glu) + 0.004 TRNA(Phe) + 0.017 TRNA(Gly) + 0.006 TRNA(His) + 0.012 TRNA(Ile) + 0.006 TRNA(Lys) + 0.009 TRNA(Leu) + 0.004 TRNA Asn C10H17O10PR2 + 0.002 TRNA(Pro) + 0.007 TRNA(Gln) + 0.009 TRNA(Arg) + 0.008 TRNA(Ser) + 0.005 TRNA(Thr) + 0.016 TRNA(Val) + 0.002 TRNA(Trp) + 0.004 TRNA(Tyr) + 0.149 capacity pm_translation + 0.149 ADP + 0.0149 capacity pm_folding + macromolecule b4090 (P37351) in the cytosol. production reaction for b4090 (µmol), no gene assigned.
- 2 macromolecule b4090 (P37351) [cytosol] + 62.7232 fwd efficiency RPI_iso2_enzyme [cytosol] + 62.7232 rev efficiency RPI_iso2_enzyme [cytosol] => 0.298 compartment density for c [cytosol] + 0.298 compartment density for cell [cell]. RPI_iso2_enzyme concentration (µmol), encoded by rpiB.
- 2 macromolecule b4090 (P37351) [cytosol] + 163.12 fwd efficiency ALLPI_enzyme [cytosol] + 163.12 rev efficiency ALLPI_enzyme [cytosol] => 0.298 compartment density for c [cytosol] + 0.298 compartment density for cell [cell]. ALLPI_enzyme concentration (µmol), encoded by rpiB.
- 0.001 N-Formylmethionyl-tRNA + 0.505 GTP + 0.759 H2O + 0.018 L-Alanyl-tRNA(Ala) + 0.007 L-Cysteinyl-tRNA(Cys) + 0.017 L-Aspartyl-tRNA(Asp) + 0.008 L-Glutamyl-tRNA(Glu) + 0.013 L-Phenylalanyl-tRNA(Phe) + 0.021 Glycyl-tRNA(Gly) + 0.012 L-Histidyl-tRNA(His) + 0.007 L-Isoleucyl-tRNA(Ile) + 0.005 L-Lysine-tRNA (Lys) + 0.03 L-Leucyl-tRNA(Leu) + 0.006 L-Methionyl-tRNA (Met) + 0.008 L-Asparaginyl-tRNA(Asn) + 0.02 L-Prolyl-tRNA(Pro) + 0.013 L-Glutaminyl-tRNA(Gln) + 0.013 L-Arginyl-tRNA(Arg) + 0.013 L-Seryl-tRNA(Ser) + 0.014 L-Threonyl-tRNA(Thr) + 0.018 L-Valyl-tRNA(Val) + 0.005 L-Tryptophanyl-tRNA(Trp) + 0.004 L-Tyrosyl-tRNA(Tyr) + 0.002 Manganese + 0.001 Zinc + 0.252 ATP => 0.007 TRNA(Met) + 0.001 L-Methionine + 0.001 Formate + 0.505 GDP + 0.757 Phosphate + 1.01 H+ + 0.018 TRNA(Ala) + 0.007 TRNA(Cys) + 0.017 TRNA(Asp) + 0.008 TRNA (Glu) + 0.013 TRNA(Phe) + 0.021 TRNA(Gly) + 0.012 TRNA(His) + 0.007 TRNA(Ile) + 0.005 TRNA(Lys) + 0.03 TRNA(Leu) + 0.008 TRNA Asn C10H17O10PR2 + 0.02 TRNA(Pro) + 0.013 TRNA(Gln) + 0.013 TRNA(Arg) + 0.013 TRNA(Ser) + 0.014 TRNA(Thr) + 0.018 TRNA(Val) + 0.005 TRNA(Trp) + 0.004 TRNA(Tyr) + 0.252 capacity pm_translation + 0.252 ADP + 0.0252 capacity pm_folding + macromolecule b4092 (P16692) in the cytosol. production reaction for b4092 (µmol), no gene assigned.
- 2 macromolecule b4092 (P16692) [cytosol] + 3.42144 fwd efficiency PRCPD_enzyme [cytosol] => 0.504 compartment density for c [cytosol] + 0.504 compartment density for cell [cell]. PRCPD_enzyme concentration (µmol), encoded by phnP.
- 0.001 N-Formylmethionyl-tRNA + 0.289 GTP + 0.435 H2O + 0.016 L-Alanyl-tRNA(Ala) + 0.002 L-Cysteinyl-tRNA(Cys) + 0.006 L-Aspartyl-tRNA(Asp) + 0.013 L-Glutamyl-tRNA(Glu) + 0.007 L-Phenylalanyl-tRNA(Phe) + 0.009 Glycyl-tRNA(Gly) + 0.01 L-Histidyl-tRNA(His) + 0.004 L-Isoleucyl-tRNA(Ile) + 0.004 L-Lysine-tRNA (Lys) + 0.017 L-Leucyl-tRNA(Leu) + 0.005 L-Methionyl-tRNA (Met) + 0.006 L-Asparaginyl-tRNA(Asn) + 0.004 L-Prolyl-tRNA(Pro) + 0.007 L-Glutaminyl-tRNA(Gln) + 0.01 L-Arginyl-tRNA(Arg) + 0.003 L-Seryl-tRNA(Ser) + 0.005 L-Threonyl-tRNA(Thr) + 0.009 L-Valyl-tRNA(Val) + 0.002 L-Tryptophanyl-tRNA(Trp) + 0.005 L-Tyrosyl-tRNA(Tyr) + 0.001 Magnesium + 0.144 ATP => 0.006 TRNA(Met) + 0.001 L-Methionine + 0.001 Formate + 0.289 GDP + 0.433 Phosphate + 0.578 H+ + 0.016 TRNA(Ala) + 0.002 TRNA(Cys) + 0.006 TRNA(Asp) + 0.013 TRNA (Glu) + 0.007 TRNA(Phe) + 0.009 TRNA(Gly) + 0.01 TRNA(His) + 0.004 TRNA(Ile) + 0.004 TRNA(Lys) + 0.017 TRNA(Leu) + 0.006 TRNA Asn C10H17O10PR2 + 0.004 TRNA(Pro) + 0.007 TRNA(Gln) + 0.01 TRNA(Arg) + 0.003 TRNA(Ser) + 0.005 TRNA(Thr) + 0.009 TRNA(Val) + 0.002 TRNA(Trp) + 0.005 TRNA(Tyr) + 0.144 capacity pm_translation + 0.144 ADP + 0.0144 capacity pm_folding + macromolecule b4093 (P16691) in the cytosol. production reaction for b4093 (µmol), no gene assigned.
- macromolecule b4093 (P16691) [cytosol] + 3.8808 fwd efficiency AMPNTAT_enzyme [cytosol] => 0.144 compartment density for c [cytosol] + 0.144 compartment density for cell [cell]. AMPNTAT_enzyme concentration (µmol), encoded by phnO.
- 0.001 N-Formylmethionyl-tRNA + 0.371 GTP + 0.558 H2O + 0.019 L-Alanyl-tRNA(Ala) + 0.003 L-Cysteinyl-tRNA(Cys) + 0.007 L-Aspartyl-tRNA(Asp) + 0.011 L-Glutamyl-tRNA(Glu) + 0.003 L-Phenylalanyl-tRNA(Phe) + 0.013 Glycyl-tRNA(Gly) + 0.009 L-Histidyl-tRNA(His) + 0.007 L-Isoleucyl-tRNA(Ile) + 0.004 L-Lysine-tRNA (Lys) + 0.029 L-Leucyl-tRNA(Leu) + 0.003 L-Methionyl-tRNA (Met) + 0.009 L-Asparaginyl-tRNA(Asn) + 0.005 L-Prolyl-tRNA(Pro) + 0.011 L-Glutaminyl-tRNA(Gln) + 0.016 L-Arginyl-tRNA(Arg) + 0.013 L-Seryl-tRNA(Ser) + 0.007 L-Threonyl-tRNA(Thr) + 0.008 L-Valyl-tRNA(Val) + 0.003 L-Tryptophanyl-tRNA(Trp) + 0.005 L-Tyrosyl-tRNA(Tyr) + 0.185 ATP => 0.004 TRNA(Met) + 0.001 L-Methionine + 0.001 Formate + 0.371 GDP + 0.556 Phosphate + 0.742 H+ + 0.019 TRNA(Ala) + 0.003 TRNA(Cys) + 0.007 TRNA(Asp) + 0.011 TRNA (Glu) + 0.003 TRNA(Phe) + 0.013 TRNA(Gly) + 0.009 TRNA(His) + 0.007 TRNA(Ile) + 0.004 TRNA(Lys) + 0.029 TRNA(Leu) + 0.009 TRNA Asn C10H17O10PR2 + 0.005 TRNA(Pro) + 0.011 TRNA(Gln) + 0.016 TRNA(Arg) + 0.013 TRNA(Ser) + 0.007 TRNA(Thr) + 0.008 TRNA(Val) + 0.003 TRNA(Trp) + 0.005 TRNA(Tyr) + 0.185 capacity pm_translation + 0.185 ADP + 0.0185 capacity pm_folding + macromolecule b4094 (P16690) in the cytosol. production reaction for b4094 (µmol), no gene assigned.
- macromolecule b4094 (P16690) [cytosol] + 5.544 fwd efficiency R15BPK_enzyme [cytosol] => 0.185 compartment density for c [cytosol] + 0.185 compartment density for cell [cell]. R15BPK_enzyme concentration (µmol), encoded by phnN.
- 0.001 N-Formylmethionyl-tRNA + 0.757 GTP + 1.137 H2O + 0.041 L-Alanyl-tRNA(Ala) + 0.002 L-Cysteinyl-tRNA(Cys) + 0.022 L-Aspartyl-tRNA(Asp) + 0.028 L-Glutamyl-tRNA(Glu) + 0.01 L-Phenylalanyl-tRNA(Phe) + 0.024 Glycyl-tRNA(Gly) + 0.018 L-Histidyl-tRNA(His) + 0.016 L-Isoleucyl-tRNA(Ile) + 0.015 L-Lysine-tRNA (Lys) + 0.041 L-Leucyl-tRNA(Leu) + 0.009 L-Methionyl-tRNA (Met) + 0.017 L-Asparaginyl-tRNA(Asn) + 0.015 L-Prolyl-tRNA(Pro) + 0.019 L-Glutaminyl-tRNA(Gln) + 0.026 L-Arginyl-tRNA(Arg) + 0.024 L-Seryl-tRNA(Ser) + 0.014 L-Threonyl-tRNA(Thr) + 0.026 L-Valyl-tRNA(Val) + 0.004 L-Tryptophanyl-tRNA(Trp) + 0.007 L-Tyrosyl-tRNA(Tyr) + 0.378 ATP => 0.01 TRNA(Met) + 0.001 L-Methionine + 0.001 Formate + 0.757 GDP + 1.135 Phosphate + 1.514 H+ + 0.041 TRNA(Ala) + 0.002 TRNA(Cys) + 0.022 TRNA(Asp) + 0.028 TRNA (Glu) + 0.01 TRNA(Phe) + 0.024 TRNA(Gly) + 0.018 TRNA(His) + 0.016 TRNA(Ile) + 0.015 TRNA(Lys) + 0.041 TRNA(Leu) + 0.017 TRNA Asn C10H17O10PR2 + 0.015 TRNA(Pro) + 0.019 TRNA(Gln) + 0.026 TRNA(Arg) + 0.024 TRNA(Ser) + 0.014 TRNA(Thr) + 0.026 TRNA(Val) + 0.004 TRNA(Trp) + 0.007 TRNA(Tyr) + 0.378 capacity pm_translation + 0.378 ADP + 0.0378 capacity pm_folding + macromolecule b4095 (P16689) in the cytosol. production reaction for b4095 (µmol), no gene assigned.
- macromolecule b4095 (P16689) [cytosol] + 26.928 fwd efficiency RPNTPH_enzyme [cytosol] => 0.378 compartment density for c [cytosol] + 0.378 compartment density for cell [cell]. RPNTPH_enzyme concentration (µmol), encoded by phnM.
- 0.001 N-Formylmethionyl-tRNA + 0.453 GTP + 0.681 H2O + 0.023 L-Alanyl-tRNA(Ala) + 0.002 L-Cysteinyl-tRNA(Cys) + 0.01 L-Aspartyl-tRNA(Asp) + 0.012 L-Glutamyl-tRNA(Glu) + 0.005 L-Phenylalanyl-tRNA(Phe) + 0.015 Glycyl-tRNA(Gly) + 0.007 L-Histidyl-tRNA(His) + 0.013 L-Isoleucyl-tRNA(Ile) + 0.008 L-Lysine-tRNA (Lys) + 0.025 L-Leucyl-tRNA(Leu) + 0.003 L-Methionyl-tRNA (Met) + 0.01 L-Asparaginyl-tRNA(Asn) + 0.011 L-Prolyl-tRNA(Pro) + 0.009 L-Glutaminyl-tRNA(Gln) + 0.017 L-Arginyl-tRNA(Arg) + 0.014 L-Seryl-tRNA(Ser) + 0.011 L-Threonyl-tRNA(Thr) + 0.025 L-Valyl-tRNA(Val) + 0.003 L-Tryptophanyl-tRNA(Trp) + 0.003 L-Tyrosyl-tRNA(Tyr) + 0.226 ATP => 0.004 TRNA(Met) + 0.001 L-Methionine + 0.001 Formate + 0.453 GDP + 0.679 Phosphate + 0.906 H+ + 0.023 TRNA(Ala) + 0.002 TRNA(Cys) + 0.01 TRNA(Asp) + 0.012 TRNA (Glu) + 0.005 TRNA(Phe) + 0.015 TRNA(Gly) + 0.007 TRNA(His) + 0.013 TRNA(Ile) + 0.008 TRNA(Lys) + 0.025 TRNA(Leu) + 0.01 TRNA Asn C10H17O10PR2 + 0.011 TRNA(Pro) + 0.009 TRNA(Gln) + 0.017 TRNA(Arg) + 0.014 TRNA(Ser) + 0.011 TRNA(Thr) + 0.025 TRNA(Val) + 0.003 TRNA(Trp) + 0.003 TRNA(Tyr) + 0.226 capacity pm_translation + 0.226 ADP + 0.0226 capacity pm_folding + macromolecule b4096 (P16679) in the cytosol. production reaction for b4096 (µmol), no gene assigned.
- macromolecule b4096 (P16679) [cytosol] + macromolecule b4099 (P16687) [cytosol] + macromolecule b4100 (P16686) [cytosol] + macromolecule b4101 (P16685) [cytosol] + 0.66528 fwd efficiency ARMEPNS_enzyme [cytosol] => 0.924 compartment density for c [cytosol] + 0.924 compartment density for cell [cell]. ARMEPNS_enzyme concentration (µmol), encoded by phnL and phnI and phnH and phnG.
- 0.001 N-Formylmethionyl-tRNA + 0.563 GTP + 0.846 H2O + 0.019 L-Alanyl-tRNA(Ala) + 0.004 L-Cysteinyl-tRNA(Cys) + 0.021 L-Aspartyl-tRNA(Asp) + 0.018 L-Glutamyl-tRNA(Glu) + 0.013 L-Phenylalanyl-tRNA(Phe) + 0.018 Glycyl-tRNA(Gly) + 0.005 L-Histidyl-tRNA(His) + 0.019 L-Isoleucyl-tRNA(Ile) + 0.01 L-Lysine-tRNA (Lys) + 0.014 L-Leucyl-tRNA(Leu) + 0.011 L-Methionyl-tRNA (Met) + 0.009 L-Asparaginyl-tRNA(Asn) + 0.02 L-Prolyl-tRNA(Pro) + 0.014 L-Glutaminyl-tRNA(Gln) + 0.019 L-Arginyl-tRNA(Arg) + 0.01 L-Seryl-tRNA(Ser) + 0.022 L-Threonyl-tRNA(Thr) + 0.021 L-Valyl-tRNA(Val) + 0.002 L-Tryptophanyl-tRNA(Trp) + 0.012 L-Tyrosyl-tRNA(Tyr) + 0.001 [4Fe-4S] iron-sulfur cluster + 0.281 ATP => 0.012 TRNA(Met) + 0.001 L-Methionine + 0.001 Formate + 0.563 GDP + 0.844 Phosphate + 1.126 H+ + 0.019 TRNA(Ala) + 0.004 TRNA(Cys) + 0.021 TRNA(Asp) + 0.018 TRNA (Glu) + 0.013 TRNA(Phe) + 0.018 TRNA(Gly) + 0.005 TRNA(His) + 0.019 TRNA(Ile) + 0.01 TRNA(Lys) + 0.014 TRNA(Leu) + 0.009 TRNA Asn C10H17O10PR2 + 0.02 TRNA(Pro) + 0.014 TRNA(Gln) + 0.019 TRNA(Arg) + 0.01 TRNA(Ser) + 0.022 TRNA(Thr) + 0.021 TRNA(Val) + 0.002 TRNA(Trp) + 0.012 TRNA(Tyr) + 0.281 capacity pm_translation + 0.281 ADP + 0.0281 capacity pm_folding + macromolecule b4098 (P16688) in the cytosol. production reaction for b4098 (µmol), no gene assigned.
- macromolecule b4098 (P16688) [cytosol] + 9.85248 fwd efficiency CPL_enzyme [cytosol] => 0.281 compartment density for c [cytosol] + 0.281 compartment density for cell [cell]. CPL_enzyme concentration (µmol), encoded by phnJ.
- 0.001 N-Formylmethionyl-tRNA + 0.709 GTP + 1.065 H2O + 0.039 L-Alanyl-tRNA(Ala) + 0.002 L-Cysteinyl-tRNA(Cys) + 0.021 L-Aspartyl-tRNA(Asp) + 0.03 L-Glutamyl-tRNA(Glu) + 0.012 L-Phenylalanyl-tRNA(Phe) + 0.03 Glycyl-tRNA(Gly) + 0.01 L-Histidyl-tRNA(His) + 0.011 L-Isoleucyl-tRNA(Ile) + 0.009 L-Lysine-tRNA (Lys) + 0.042 L-Leucyl-tRNA(Leu) + 0.009 L-Methionyl-tRNA (Met) + 0.008 L-Asparaginyl-tRNA(Asn) + 0.02 L-Prolyl-tRNA(Pro) + 0.019 L-Glutaminyl-tRNA(Gln) + 0.023 L-Arginyl-tRNA(Arg) + 0.017 L-Seryl-tRNA(Ser) + 0.018 L-Threonyl-tRNA(Thr) + 0.021 L-Valyl-tRNA(Val) + 0.013 L-Tyrosyl-tRNA(Tyr) + 0.354 ATP => 0.01 TRNA(Met) + 0.001 L-Methionine + 0.001 Formate + 0.709 GDP + 1.063 Phosphate + 1.418 H+ + 0.039 TRNA(Ala) + 0.002 TRNA(Cys) + 0.021 TRNA(Asp) + 0.03 TRNA (Glu) + 0.012 TRNA(Phe) + 0.03 TRNA(Gly) + 0.01 TRNA(His) + 0.011 TRNA(Ile) + 0.009 TRNA(Lys) + 0.042 TRNA(Leu) + 0.008 TRNA Asn C10H17O10PR2 + 0.02 TRNA(Pro) + 0.019 TRNA(Gln) + 0.023 TRNA(Arg) + 0.017 TRNA(Ser) + 0.018 TRNA(Thr) + 0.021 TRNA(Val) + 0.013 TRNA(Tyr) + 0.354 capacity pm_translation + 0.354 ADP + 0.0354 capacity pm_folding + macromolecule b4099 (P16687) in the cytosol. production reaction for b4099 (µmol), no gene assigned.
- 0.001 N-Formylmethionyl-tRNA + 0.389 GTP + 0.585 H2O + 0.02 L-Alanyl-tRNA(Ala) + 0.003 L-Cysteinyl-tRNA(Cys) + 0.006 L-Aspartyl-tRNA(Asp) + 0.013 L-Glutamyl-tRNA(Glu) + 0.005 L-Phenylalanyl-tRNA(Phe) + 0.01 Glycyl-tRNA(Gly) + 0.006 L-Histidyl-tRNA(His) + 0.011 L-Isoleucyl-tRNA(Ile) + 0.002 L-Lysine-tRNA (Lys) + 0.029 L-Leucyl-tRNA(Leu) + 0.005 L-Methionyl-tRNA (Met) + 0.007 L-Asparaginyl-tRNA(Asn) + 0.014 L-Prolyl-tRNA(Pro) + 0.01 L-Glutaminyl-tRNA(Gln) + 0.01 L-Arginyl-tRNA(Arg) + 0.011 L-Seryl-tRNA(Ser) + 0.018 L-Threonyl-tRNA(Thr) + 0.012 L-Valyl-tRNA(Val) + 0.002 L-Tryptophanyl-tRNA(Trp) + 0.194 ATP => 0.006 TRNA(Met) + 0.001 L-Methionine + 0.001 Formate + 0.389 GDP + 0.583 Phosphate + 0.778 H+ + 0.02 TRNA(Ala) + 0.003 TRNA(Cys) + 0.006 TRNA(Asp) + 0.013 TRNA (Glu) + 0.005 TRNA(Phe) + 0.01 TRNA(Gly) + 0.006 TRNA(His) + 0.011 TRNA(Ile) + 0.002 TRNA(Lys) + 0.029 TRNA(Leu) + 0.007 TRNA Asn C10H17O10PR2 + 0.014 TRNA(Pro) + 0.01 TRNA(Gln) + 0.01 TRNA(Arg) + 0.011 TRNA(Ser) + 0.018 TRNA(Thr) + 0.012 TRNA(Val) + 0.002 TRNA(Trp) + 0.194 capacity pm_translation + 0.194 ADP + 0.0194 capacity pm_folding + macromolecule b4100 (P16686) in the cytosol. production reaction for b4100 (µmol), no gene assigned.